A KEGG organism pathway
Organism: Zalophus californianus (California sea lion) (Eukaryotes > Animals > Mammals > Carnivora) (part 1 of 3)
Derived from the reference map by orthology, which does not show that the pathway is active here.

[Reaction sequence 1]
Step 1: Glycine <=> 5-Aminolevulinate. Succinyl-CoA + Glycine <=> 5-Aminolevulinate + CoA + CO2 (R00830, EC 2.3.1.37). Catalysed by 5-aminolevulinate synthase: ALAS1 (113917537), ALAS2 (113930879).
Step 2: 5-Aminolevulinate <=> Porphobilinogen. 2 5-Aminolevulinate <=> Porphobilinogen + 2 H2O (R00036, EC 4.2.1.24). Catalysed by porphobilinogen synthase: ALAD (113934915).
Step 3: Porphobilinogen <=> Hydroxymethylbilane. 4 Porphobilinogen + H2O <=> Hydroxymethylbilane + 4 Ammonia (R00084, EC 2.5.1.61). Catalysed by hydroxymethylbilane synthase: HMBS (113914542).
Step 4: Hydroxymethylbilane <=> Uroporphyrinogen III. Hydroxymethylbilane <=> Uroporphyrinogen III + H2O (R03165, EC 4.2.1.75). Catalysed by uroporphyrinogen-III synthase: UROS (113923356).
Step 5: Uroporphyrinogen III <=> Coproporphyrinogen III. Uroporphyrinogen III <=> Coproporphyrinogen III + 4 CO2 (R03197, EC 4.1.1.37). Catalysed by uroporphyrinogen decarboxylase: UROD (113933583).
Step 6: Coproporphyrinogen III <=> Protoporphyrinogen IX. Coproporphyrinogen III + Oxygen <=> Protoporphyrinogen IX + 2 CO2 + 2 H2O (R03220, EC 1.3.3.3). Catalysed by coproporphyrinogen III oxidase: CPOX (113917310).
Step 7: Protoporphyrinogen IX <=> Protoporphyrin. Protoporphyrinogen IX + 3 Oxygen <=> Protoporphyrin + 3 Hydrogen peroxide (R03222, EC 1.3.3.4). Catalysed by protoporphyrinogen/coproporphyrinogen III oxidase: PPOX (113932202).
Step 8: Protoporphyrin <=> Heme. Protoporphyrin + Fe2+ <=> Heme + 2 H+ (R00310, EC 4.98.1.1). Catalysed by protoporphyrin/coproporphyrin ferrochelatase: FECH (113912901).

[Reaction sequence 2]
Step 1: Acetyl-CoA <=> Acetoacetyl-CoA. 2 Acetyl-CoA <=> CoA + Acetoacetyl-CoA (R00238, EC 2.3.1.16, 2.3.1.9). Catalysed by acetyl-CoA C-acetyltransferase: ACAT1 (113914278), ACAT2 (113926664); acetyl-CoA acyltransferase 2: ACAA2 (113913091); acetyl-CoA acyltransferase: 113910313, HADHB (113938678); acetyl-CoA acyltransferase 1: ACAA1 (113916492).
Step 2: Acetoacetyl-CoA + Acetyl-CoA <=> (S)-3-Hydroxy-3-methylglutaryl-CoA. (S)-3-Hydroxy-3-methylglutaryl-CoA + CoA <=> Acetyl-CoA + H2O + Acetoacetyl-CoA (R01978, EC 2.3.3.10). Catalysed by hydroxymethylglutaryl-CoA synthase: HMGCS2 (113914143), HMGCS1 (113929065).
Step 3: (S)-3-Hydroxy-3-methylglutaryl-CoA <=> (R)-Mevalonate. (R)-Mevalonate + CoA + 2 NADP+ <=> (S)-3-Hydroxy-3-methylglutaryl-CoA + 2 NADPH + 2 H+ (R02082, EC 1.1.1.34). Catalysed by hydroxymethylglutaryl-CoA reductase (NADPH): HMGCR (113928970).
Step 4: (R)-Mevalonate <=> (R)-5-Phosphomevalonate. ATP + (R)-Mevalonate <=> ADP + (R)-5-Phosphomevalonate (R02245, EC 2.7.1.36). Catalysed by mevalonate kinase: MVK (113912888).
Step 5: (R)-5-Phosphomevalonate <=> (R)-5-Diphosphomevalonate. ATP + (R)-5-Phosphomevalonate <=> ADP + (R)-5-Diphosphomevalonate (R03245, EC 2.7.4.2). Catalysed by phosphomevalonate kinase: PMVK (113933585).
Step 6: (R)-5-Diphosphomevalonate <=> Isopentenyl diphosphate. ATP + (R)-5-Diphosphomevalonate <=> ADP + Orthophosphate + Isopentenyl diphosphate + CO2 (R01121, EC 4.1.1.33). Catalysed by diphosphomevalonate decarboxylase: MVD (113936698).
Step 7: Isopentenyl diphosphate <=> Dimethylallyl diphosphate (R01123, EC 5.3.3.2). Catalysed by isopentenyl-diphosphate Delta-isomerase: IDI1 (113922581).

[Reaction sequence 3]
Step 1: Dimethylallyl diphosphate + Isopentenyl diphosphate <=> Geranyl diphosphate. Dimethylallyl diphosphate + Isopentenyl diphosphate <=> Diphosphate + Geranyl diphosphate (R01658, EC 2.5.1.1). Catalysed by farnesyl diphosphate synthase: 113924270, FDPS (113932066); geranylgeranyl diphosphate synthase, type III: GGPS1 (113920002).
Step 2: Geranyl diphosphate + Isopentenyl diphosphate <=> trans,trans-Farnesyl diphosphate. Geranyl diphosphate + Isopentenyl diphosphate <=> Diphosphate + trans,trans-Farnesyl diphosphate (R02003, EC 2.5.1.10). Catalysed by farnesyl diphosphate synthase: 113924270, FDPS; geranylgeranyl diphosphate synthase, type III: GGPS1.
Step 3: trans,trans-Farnesyl diphosphate + Isopentenyl diphosphate <=> Geranylgeranyl diphosphate. trans,trans-Farnesyl diphosphate + Isopentenyl diphosphate <=> Diphosphate + Geranylgeranyl diphosphate (R02061, EC 2.5.1.29). Catalysed by geranylgeranyl diphosphate synthase, type III: GGPS1.

[Reaction sequence 4 (genes listed for only part of it)]
Step 1: trans,trans-Farnesyl diphosphate <=> Presqualene diphosphate. 2 trans,trans-Farnesyl diphosphate <=> Diphosphate + Presqualene diphosphate (R00702, EC 2.5.1.21). Catalysed by farnesyl-diphosphate farnesyltransferase: FDFT1 (113924774).
Step 2: Presqualene diphosphate <=> Squalene. Presqualene diphosphate + NADPH + H+ <=> Diphosphate + Squalene + NADP+ (R02872, EC 2.5.1.21). Catalysed by farnesyl-diphosphate farnesyltransferase: FDFT1.
Step 3: Squalene <=> (S)-2,3-Epoxysqualene. Squalene + Oxygen + [Reduced NADPH---hemoprotein reductase] <=> (S)-2,3-Epoxysqualene + [Oxidized NADPH---hemoprotein reductase] + H2O (R02874, EC 1.14.14.17). Catalysed by squalene monooxygenase: SQLE (113924202).
Step 4: (S)-2,3-Epoxysqualene <=> Lanosterol (R03199, EC 5.4.99.7). Catalysed by lanosterol synthase: LSS (113917146).
Step 5: Lanosterol <=> 4,4-Dimethyl-5alpha-cholesta-8,14,24-trien-3beta-ol. Lanosterol + 3 [Reduced NADPH---hemoprotein reductase] + 3 Oxygen <=> 4,4-Dimethyl-5alpha-cholesta-8,14,24-trien-3beta-ol + Formate + 3 [Oxidized NADPH---hemoprotein reductase] + 4 H2O (R05640, EC 1.14.14.154). Catalysed by sterol 14alpha-demethylase: 113911015.
Step 6: 4,4-Dimethyl-5alpha-cholesta-8,14,24-trien-3beta-ol <=> 14-Demethyllanosterol. 14-Demethyllanosterol + NADP+ <=> 4,4-Dimethyl-5alpha-cholesta-8,14,24-trien-3beta-ol + NADPH + H+ (R05639, EC 1.3.1.70). Catalysed by Delta14-sterol reductase: TM7SF2 (113914972); Delta14-sterol reductase (lamin-B receptor): LBR (113932995).
Step 7: 14-Demethyllanosterol <=> 4alpha-Methylzymosterol-4-carboxylate. 14-Demethyllanosterol + 6 Ferrocytochrome b5 + 3 Oxygen + 6 H+ <=> 4alpha-Methylzymosterol-4-carboxylate + 6 Ferricytochrome b5 + 4 H2O (R07509, EC 1.14.18.9). Catalysed by methylsterol monooxygenase: 113910940, MSMO1 (113925898), 118355980, 118357008.
Step 8: 4alpha-Methylzymosterol-4-carboxylate <=> 3-Keto-4-methylzymosterol. 4alpha-Methylzymosterol-4-carboxylate + NADP+ <=> 3-Keto-4-methylzymosterol + NADPH + H+ + CO2 (R07494, EC 1.1.1.170). Catalysed by sterol-4alpha-carboxylate 3-dehydrogenase (decarboxylating): NSDHL (113930781).
Step 9: 3-Keto-4-methylzymosterol <=> 4alpha-Methylzymosterol. 3-Keto-4-methylzymosterol + NADPH + H+ <=> 4alpha-Methylzymosterol + NADP+ (R07495, EC 1.1.1.270). Catalysed by 17beta-estradiol 17-dehydrogenase / 3beta-hydroxysteroid 3-dehydrogenase: HSD17B7 (113933397).
Step 10: 4alpha-Methylzymosterol <=> 4alpha-Carboxy-5alpha-cholesta-8,24-dien-3beta-ol. 4alpha-Methylzymosterol + 6 Ferrocytochrome b5 + 3 Oxygen + 6 H+ <=> 4alpha-Carboxy-5alpha-cholesta-8,24-dien-3beta-ol + 6 Ferricytochrome b5 + 4 H2O (R12403, EC 1.14.18.9). Catalysed by methylsterol monooxygenase: 113910940, MSMO1, 118355980, 118357008.
Step 11: 4alpha-Carboxy-5alpha-cholesta-8,24-dien-3beta-ol <=> Zymosterone. 4alpha-Carboxy-5alpha-cholesta-8,24-dien-3beta-ol + NADP+ <=> Zymosterone + NADPH + H+ + CO2 (R12404, EC 1.1.1.170). Catalysed by sterol-4alpha-carboxylate 3-dehydrogenase (decarboxylating): NSDHL.
Step 12: Zymosterone <=> Zymosterol. Zymosterone + NADPH + H+ <=> Zymosterol + NADP+ (R12405, EC 1.1.1.270). Catalysed by 17beta-estradiol 17-dehydrogenase / 3beta-hydroxysteroid 3-dehydrogenase: HSD17B7.
Step 13: Zymosterol <=> Fecosterol. Reaction R04427. No gene is listed for this step.
Step 14: Fecosterol => Episterol. Reaction R07497. No gene is listed for this step.
Step 15: Episterol <=> 5-Dehydroepisterol. Episterol + 2 Ferrocytochrome b5 + Oxygen + 2 H+ <=> 5-Dehydroepisterol + 2 Ferricytochrome b5 + 2 H2O (R07491, EC 1.14.19.20). Catalysed by Delta7-sterol 5-desaturase: SC5D (113914200).
Step 16: 5-Dehydroepisterol <=> Ergosta-5,7,22,24(28)-tetraen-3beta-ol. Reaction R07506. No gene is listed for this step.
Step 17: Ergosta-5,7,22,24(28)-tetraen-3beta-ol <=> Ergosterol. Reaction R05641. No gene is listed for this step.
Step 18: Ergosterol => Vitamin D2. Ergosterol + hn <=> Vitamin D2 (R03677). Non-enzymatic.

[Reaction sequence 5 (genes listed for only part of it)]
Step 1: D-Ribulose 1,5-bisphosphate <=> 2-Phosphoglycolate + 3-Phospho-D-glycerate. Reaction R03140. No gene is listed for this step.
Step 2: 2-Phosphoglycolate <=> Glycolate. 2-Phosphoglycolate + H2O <=> Glycolate + Orthophosphate (R01334, EC 3.1.3.18). Catalysed by phosphoglycolate phosphatase: PGP (113933496).
Step 3: Glycolate + Oxygen <=> Glyoxylate + Hydrogen peroxide (R00475, EC 1.1.3.15). Catalysed by (S)-2-hydroxy-acid oxidase: HAO2 (113909466), HAO1 (113938643).
Step 4: Hydrogen peroxide <=> Oxygen. 2 Hydrogen peroxide <=> Oxygen + 2 H2O (R00009, EC 1.11.1.6). Catalysed by catalase: CAT (113915434).
Step 5: From the product of step 3: Glyoxylate + L-Glutamate <=> 2-Oxoglutarate + Glycine. Glycine + 2-Oxoglutarate <=> Glyoxylate + L-Glutamate (R00372, EC 2.6.1.44). Catalysed by alanine-glyoxylate transaminase / (R)-3-amino-2-methylpropionate-pyruvate transaminase: AGXT2 (113929184); alanine-glyoxylate transaminase / serine-glyoxylate transaminase / serine-pyruvate transaminase: AGXT (113919965).
Alternative to step 5: Glyoxylate => Glycine. L-Alanine + Glyoxylate <=> Pyruvate + Glycine (R00369, EC 2.6.1.44). Catalysed by alanine-glyoxylate transaminase / (R)-3-amino-2-methylpropionate-pyruvate transaminase: AGXT2; alanine-glyoxylate transaminase / serine-glyoxylate transaminase / serine-pyruvate transaminase: AGXT.
Step 6: Glycine <=> L-Serine. 5,10-Methylenetetrahydrofolate + Glycine + H2O <=> Tetrahydrofolate + L-Serine (R00945, EC 2.1.2.1). Catalysed by glycine hydroxymethyltransferase: SHMT1 (113908024), 113914494, SHMT2 (113921915).
Step 7: L-Serine + Glyoxylate <=> Hydroxypyruvate + Glycine (R00588, EC 2.6.1.45). Catalysed by alanine-glyoxylate transaminase / serine-glyoxylate transaminase / serine-pyruvate transaminase: AGXT.
Step 8: Hydroxypyruvate <=> D-Glycerate. D-Glycerate + NAD+ <=> Hydroxypyruvate + NADH + H+ (R01388, EC 1.1.1.81). Catalysed by glyoxylate/hydroxypyruvate reductase: GRHPR (113934877). Alternatively: D-Glycerate + NADP+ <=> Hydroxypyruvate + NADPH + H+ (R01392, EC 1.1.1.79, 1.1.1.81). Catalysed by glyoxylate/hydroxypyruvate reductase: GRHPR.
Step 9: D-Glycerate <=> 3-Phospho-D-glycerate. Reaction R01514. No gene is listed for this step.
Step 10: From the product of step 7: Glycine <=> Ammonia. Glycine + Tetrahydrofolate + NAD+ <=> 5,10-Methylenetetrahydrofolate + Ammonia + CO2 + NADH + H+ (R01221, EC 1.4.1.27). Catalysed by glycine cleavage system P protein (glycine dehydrogenase): GLDC (113934774); dihydrolipoyl dehydrogenase: DLD (113911884), 113929215; glycine cleavage system T protein (aminomethyltransferase): AMT (113916292); glycine cleavage system H protein: 113913766, 113925247, 113930864, GCSH (113936036), 113938199.

[Reaction sequence 6 (genes listed for only part of it)]
Step 1: Ammonia <=> L-Glutamine. ATP + L-Glutamate + Ammonia <=> ADP + Orthophosphate + L-Glutamine (R00253, EC 6.3.1.2). Catalysed by glutamine synthetase: GLUL (113932044).
Step 2: L-Glutamine <=> Carbamoyl phosphate. 2 ATP + L-Glutamine + HCO3- + H2O <=> 2 ADP + Orthophosphate + L-Glutamate + Carbamoyl phosphate (R00575, EC 6.3.5.5). Catalysed by carbamoyl-phosphate synthase / aspartate carbamoyltransferase / dihydroorotase: CAD (113938732).
Step 3: Carbamoyl phosphate <=> L-Citrulline. Carbamoyl phosphate + L-Ornithine <=> Orthophosphate + L-Citrulline (R01398, EC 2.1.3.3). Catalysed by ornithine carbamoyltransferase: OTC (113930838).
Step 4: L-Citrulline <=> N-(L-Arginino)succinate. ATP + L-Citrulline + L-Aspartate <=> AMP + Diphosphate + N-(L-Arginino)succinate (R01954, EC 6.3.4.5). Catalysed by argininosuccinate synthase: ASS1 (113934389).
Step 5: N-(L-Arginino)succinate <=> L-Arginine. N-(L-Arginino)succinate <=> Fumarate + L-Arginine (R01086, EC 4.3.2.1). Catalysed by argininosuccinate lyase: ASL (113932098).
Step 6: L-Arginine <=> CO2 + Ammonia. Reaction R13308. No gene is listed for this step.

[Reaction sequence 7 (genes listed for only part of it)]
Step 1: Acetyl-CoA + Oxaloacetate <=> Citrate. Citrate + CoA <=> Acetyl-CoA + H2O + Oxaloacetate (R00351, EC 2.3.3.1). Catalysed by citrate synthase: CS (113922177).
Step 2: Citrate <=> cis-Aconitate. Citrate <=> cis-Aconitate + H2O (R01325, EC 4.2.1.3). Catalysed by aconitate hydratase: ACO2 (113922531), ACO1 (113933995).
Step 3: cis-Aconitate <=> Isocitrate. Isocitrate <=> cis-Aconitate + H2O (R01900, EC 4.2.1.3). Catalysed by aconitate hydratase: ACO2, ACO1.
Step 4: Isocitrate <=> Glyoxylate. Reaction R00479. No gene is listed for this step.
Step 5: Acetyl-CoA + Glyoxylate => (S)-Malate. Reaction R00472 or R00473 then R10612. No gene is listed for this step.
Step 6: (S)-Malate <=> Oxaloacetate. (S)-Malate + NAD+ <=> Oxaloacetate + NADH + H+ (R00342, EC 1.1.1.37). Catalysed by malate dehydrogenase: MDH1 (113937827); malate dehydrogenase: 113915766, 113927130, MDH2 (113932998), 118357247.

[Further reactions]
Obtusifoliol <=> 4alpha-Methyl-5alpha-ergosta-8,14,24(28)-trien-3beta-ol. Obtusifoliol + 3 [Reduced NADPH---hemoprotein reductase] + 3 Oxygen <=> 4alpha-Methyl-5alpha-ergosta-8,14,24(28)-trien-3beta-ol + Formate + 3 [Oxidized NADPH---hemoprotein reductase] + 4 H2O (R05731, EC 1.14.14.154). Catalysed by sterol 14alpha-demethylase: 113911015.
4alpha-Methyl-5alpha-ergosta-8,14,24(28)-trien-3beta-ol <=> 4alpha-Methylfecosterol. 4alpha-Methyl-5alpha-ergosta-8,14,24(28)-trien-3beta-ol + NADPH + H+ <=> 4alpha-Methylfecosterol + NADP+ (R07483, EC 1.3.1.70). Catalysed by Delta14-sterol reductase: TM7SF2.
4alpha-Methylfecosterol <=> 24-Methylenelophenol (R07484, EC 5.3.3.5). Catalysed by cholestenol Delta-isomerase: EBP (113931473).
Delta7-Avenasterol <=> 5-Dehydroavenasterol. Delta7-Avenasterol + 2 Ferrocytochrome b5 + Oxygen + 2 H+ <=> 5-Dehydroavenasterol + 2 Ferricytochrome b5 + 2 H2O (R07486, EC 1.14.19.20). Catalysed by Delta7-sterol 5-desaturase: SC5D.
5-Dehydroavenasterol <=> Isofucosterol (R07487, EC 1.3.1.21). Catalysed by 7-dehydrocholesterol reductase: DHCR7 (113914040).
Isofucosterol <=> beta-Sitosterol. Isofucosterol + NADPH + H+ <=> beta-Sitosterol + NADP+ (R07488, EC 1.3.1.-). Catalysed by Delta24-sterol reductase: DHCR24 (113909333).
5-Dehydroepisterol <=> 24-Methylenecholesterol (R07492, EC 1.3.1.21). Catalysed by 7-dehydrocholesterol reductase: DHCR7.
24-Methylenecholesterol <=> Campesterol. 24-Methylenecholesterol + NADPH + H+ <=> Campesterol + NADP+ (R07493, EC 1.3.1.-). Catalysed by Delta24-sterol reductase: DHCR24.
OPC8-CoA <=> trans-2-Enoyl-OPC8-CoA. OPC8-CoA + FAD <=> trans-2-Enoyl-OPC8-CoA + FADH2 (R07888, EC 1.3.3.6). Catalysed by acyl-CoA oxidase: ACOX3 (113925827), ACOX1 (113939282).
3-Oxo-OPC8-CoA <=> OPC6-CoA. OPC6-CoA + Acetyl-CoA <=> CoA + 3-Oxo-OPC8-CoA (R07891, EC 2.3.1.16). Catalysed by acetyl-CoA acyltransferase 1: ACAA1.
OPC6-CoA <=> trans-2-Enoyl-OPC6-CoA. OPC6-CoA + FAD <=> trans-2-Enoyl-OPC6-CoA + FADH2 (R07892, EC 1.3.3.6). Catalysed by acyl-CoA oxidase: ACOX3, ACOX1.
3-Oxo-OPC6-CoA <=> OPC4-CoA. OPC4-CoA + Acetyl-CoA <=> CoA + 3-Oxo-OPC6-CoA (R07895, EC 2.3.1.16). Catalysed by acetyl-CoA acyltransferase 1: ACAA1.
OPC4-CoA <=> trans-2-Enoyl-OPC4-CoA. OPC4-CoA + FAD <=> trans-2-Enoyl-OPC4-CoA + FADH2 (R07896, EC 1.3.3.6). Catalysed by acyl-CoA oxidase: ACOX3, ACOX1.
3-Oxo-OPC4-CoA <=> (+)-7-Isojasmonic acid CoA. (+)-7-Isojasmonic acid CoA + Acetyl-CoA <=> CoA + 3-Oxo-OPC4-CoA (R07899, EC 2.3.1.16). Catalysed by acetyl-CoA acyltransferase 1: ACAA1.
3-Methyl-2-oxobutanoic acid <=> L-Valine. L-Valine + 2-Oxoglutarate <=> 3-Methyl-2-oxobutanoic acid + L-Glutamate (R01214, EC 2.6.1.42). Catalysed by branched-chain amino acid aminotransferase: BCAT1 (113921640), BCAT2 (113936270).
(S)-3-Methyl-2-oxopentanoic acid <=> L-Isoleucine. L-Isoleucine + 2-Oxoglutarate <=> (S)-3-Methyl-2-oxopentanoic acid + L-Glutamate (R02199, EC 2.6.1.42). Catalysed by branched-chain amino acid aminotransferase: BCAT1, BCAT2.
L-Glutamate <=> L-Glutamyl-tRNA(Glu). tRNA(Glu) + L-Glutamate + ATP <=> L-Glutamyl-tRNA(Glu) + Diphosphate + AMP (R05578, EC 6.1.1.17). Catalysed by glutamyl-tRNA synthetase: EARS2 (113931984); bifunctional glutamyl/prolyl-tRNA synthetase: EPRS1 (113932395).
Riboflavin <=> FMN. ATP + Riboflavin <=> ADP + FMN (R00549, EC 2.7.1.26). Catalysed by riboflavin kinase: RFK (113934976).
FMN <=> FAD. ATP + FMN <=> Diphosphate + FAD (R00161, EC 2.7.7.2). Catalysed by FAD synthetase: FLAD1 (113932452).
4-Hydroxybenzoate + all-trans-Polyprenyl diphosphate <=> 4-Hydroxy-3-polyprenylbenzoate. all-trans-Polyprenyl diphosphate + 4-Hydroxybenzoate <=> 4-Hydroxy-3-polyprenylbenzoate + Diphosphate (R05000, EC 2.5.1.39). Catalysed by 4-hydroxybenzoate polyprenyltransferase: COQ2 (113925339).
2-Methoxy-6-all-trans-polyprenyl-1,4-benzoquinol <=> 5-Methoxy-2-methyl-3-(all-trans-polyprenyl)benzene-1,4-diol. S-Adenosyl-L-methionine + 2-Methoxy-6-all-trans-polyprenyl-1,4-benzoquinol <=> S-Adenosyl-L-homocysteine + 5-Methoxy-2-methyl-3-(all-trans-polyprenyl)benzene-1,4-diol (R09737, EC 2.1.1.201). Catalysed by 2-methoxy-6-polyprenyl-1,4-benzoquinol methylase: COQ5 (113913226).
5-Methoxy-2-methyl-3-(all-trans-polyprenyl)benzene-1,4-diol <=> 3-Demethylubiquinol. 5-Methoxy-2-methyl-3-(all-trans-polyprenyl)benzene-1,4-diol + Reduced acceptor + Oxygen <=> 3-Demethylubiquinol + Acceptor + H2O (R12067, EC 1.14.99.60). Catalysed by 3-demethoxyubiquinol 3-hydroxylase: 113925306, COQ7 (113932807).
D-Fructose 6-phosphate <=> D-Mannose 6-phosphate. D-Mannose 6-phosphate <=> D-Fructose 6-phosphate (R00772, EC 5.3.1.8). Catalysed by mannose-6-phosphate isomerase: MPI (113909076).
D-Mannose 6-phosphate <=> D-Mannose 1-phosphate (R01818, EC 5.4.2.8). Catalysed by phosphomannomutase: PMM1 (113921335), PMM2 (113932296).
D-Mannose 1-phosphate <=> GDP-mannose. GTP + D-Mannose 1-phosphate <=> Diphosphate + GDP-mannose (R00885, EC 2.7.7.13). Catalysed by mannose-1-phosphate guanylyltransferase: GMPPB (113916816), GMPPA (113920794).
L-Galactose <=> L-Galactono-1,4-lactone. L-Galactose + NAD+ <=> L-Galactono-1,4-lactone + NADH + H+ (R07675, EC 1.1.1.122). Catalysed by D-threo-aldose 1-dehydrogenase: HSD17B14 (113936271).
L-Methionine <=> S-Adenosyl-L-methionine. Orthophosphate + Diphosphate + S-Adenosyl-L-methionine <=> ATP + L-Methionine + H2O (R00177, EC 2.5.1.6). Catalysed by S-adenosylmethionine synthetase: MAT1A (113923832), MAT2B (113929095), MAT2A (113937691).
L-Tryptophan <=> Tryptamine. L-Tryptophan <=> Tryptamine + CO2 (R00685, EC 4.1.1.105, 4.1.1.28). Catalysed by aromatic-L-amino-acid/L-tryptophan decarboxylase: DDC (113911493).
Amylose <=> Starch (R02110, EC 2.4.1.18). Catalysed by 1,4-alpha-glucan branching enzyme: GBE1 (113916512).
L-Aspartate <=> beta-Alanine. L-Aspartate <=> beta-Alanine + CO2 (R00489, EC 4.1.1.11, 4.1.1.15). Catalysed by glutamate decarboxylase: GAD1 (113919900), GAD2 (113923008); sulfinoalanine decarboxylase / aspartate 1-decarboxylase: GADL1 (113917604), CSAD (113921290).
dTDP-glucose <=> dTDP-4-oxo-6-deoxy-D-glucose. dTDP-glucose <=> dTDP-4-oxo-6-deoxy-D-glucose + H2O (R06513, EC 4.2.1.46). Catalysed by dTDP-glucose 4,6-dehydratase: TGDS (113919822).
Phenylpyruvate <=> L-Phenylalanine. L-Phenylalanine + 2-Oxoglutarate <=> Phenylpyruvate + L-Glutamate (R00694, EC 2.6.1.1, 2.6.1.5). Catalysed by tyrosine aminotransferase: TAT (113936623); aspartate aminotransferase, cytoplasmic: GOT1 (113923638), GOT1L1 (113925179); aspartate aminotransferase, mitochondrial: GOT2 (113936390).
24-Methylenecholesterol <=> 24-epi-Campesterol. 24-Methylenecholesterol + NADPH + H+ <=> 24-epi-Campesterol + NADP+ (R11096, EC 1.3.1.-). Catalysed by Delta24-sterol reductase: DHCR24.
trans,trans-Farnesyl diphosphate <=> ditrans,polycis-Polyprenyl diphosphate. trans,trans-Farnesyl diphosphate + n Isopentenyl diphosphate <=> ditrans,polycis-Polyprenyl diphosphate + n Diphosphate (R05556, EC 2.5.1.87). Catalysed by ditrans,polycis-polyprenyl diphosphate synthase: DHDDS (113927644); dehydrodolichyl diphosphate syntase complex subunit NUS1: NUS1 (113927269).
trans,trans-Farnesyl diphosphate <=> all-trans-Decaprenyl diphosphate. trans,trans-Farnesyl diphosphate + 7 Isopentenyl diphosphate <=> all-trans-Decaprenyl diphosphate + 7 Diphosphate (R09249, EC 2.5.1.91). Catalysed by decaprenyl-diphosphate synthase subunit 1: PDSS1 (113921505); decaprenyl-diphosphate synthase subunit 2: PDSS2 (113927546).
trans,trans-Farnesyl diphosphate <=> S-Farnesyl protein. trans,trans-Farnesyl diphosphate + Protein-cysteine <=> S-Farnesyl protein + Diphosphate (R09844, EC 2.5.1.58). Catalysed by protein farnesyltransferase subunit beta: 113908809; protein farnesyltransferase/geranylgeranyltransferase type-1 subunit alpha: 113912729, FNTA (113925136).
S-Farnesyl protein <=> Protein C-terminal S-farnesyl-L-cysteine. S-Farnesyl protein + H2O <=> Protein C-terminal S-farnesyl-L-cysteine + Peptide (R09845, EC 3.4.24.84). Catalysed by STE24 endopeptidase: ZMPSTE24 (113939838); intramembrane prenyl-peptidase: RCE1 (113915506).
Protein C-terminal S-farnesyl-L-cysteine <=> Protein C-terminal S-farnesyl-L-cysteine methyl ester. S-Adenosyl-L-methionine + Protein C-terminal S-farnesyl-L-cysteine <=> S-Adenosyl-L-homocysteine + Protein C-terminal S-farnesyl-L-cysteine methyl ester (R04496, EC 2.1.1.100). Catalysed by protein-S-isoprenylcysteine O-methyltransferase: ICMT (113931985).
Farnesylcysteine <=> 2-trans,6-trans-Farnesal. Farnesylcysteine + Oxygen + H2O <=> 2-trans,6-trans-Farnesal + L-Cysteine + Hydrogen peroxide (R09562, EC 1.8.3.5, 1.8.3.6). Catalysed by prenylcysteine oxidase / farnesylcysteine lyase: PCYOX1 (113937570).
Lanosterol <=> 4,4-Dimethyl-5alpha-cholesta-8,14,24-trien-3beta-ol. Lanosterol + 6 Reduced ferredoxin + 6 H+ + 3 Oxygen <=> 4,4-Dimethyl-5alpha-cholesta-8,14,24-trien-3beta-ol + Formate + 6 Oxidized ferredoxin + 4 H2O (R12323, EC 1.14.15.36). Catalysed by sterol 14alpha-demethylase: 113911015.
Zymosterol <=> 5alpha-Cholest-8-en-3beta-ol. Zymosterol + NADPH + H+ <=> 5alpha-Cholest-8-en-3beta-ol + NADP+ (R07498, EC 1.3.1.72). Catalysed by Delta24-sterol reductase: DHCR24.
Acyl-carrier protein + Malonyl-CoA <=> Malonyl-[acyl-carrier protein]. Malonyl-CoA + Acyl-carrier protein <=> CoA + Malonyl-[acyl-carrier protein] (R01626, EC 2.3.1.39). Catalysed by [acyl-carrier-protein] S-malonyltransferase: MCAT (113923039).
Acetyl-CoA + Oxaloacetate <=> Citrate. ATP + Citrate + CoA <=> ADP + Orthophosphate + Acetyl-CoA + Oxaloacetate (R00352, EC 2.3.3.8). Catalysed by ATP citrate (pro-S)-lyase: ACLY (113939688).
Acetyl-CoA <=> Malonyl-CoA. ATP + Acetyl-CoA + HCO3- <=> ADP + Orthophosphate + Malonyl-CoA (R00742, EC 6.4.1.2). Catalysed by acetyl-CoA carboxylase / biotin carboxylase 2: ACACB (113912480); acetyl-CoA carboxylase / biotin carboxylase 1: ACACA (113939776).
Acetaldehyde <=> Acetate. Acetaldehyde + NAD+ + H2O <=> Acetate + NADH + H+ (R00710, EC 1.2.1.3). Catalysed by aldehyde dehydrogenase (NAD+): ALDH2 (113912476), 113917624, 113922238, ALDH1B1 (113934965), ALDH16A1 (113936072), ALDH3A2 (113939699), 118356251, 118356790, 118357261; aldehyde dehydrogenase family 9 member A1: ALDH9A1 (113933528); aldehyde dehydrogenase family 7 member A1: ALDH7A1 (113928974).
Acetate <=> Acetyl-CoA. ATP + Acetate + CoA <=> AMP + Diphosphate + Acetyl-CoA (R00235, EC 6.2.1.1). Catalysed by acetyl-CoA synthetase: ACSS2 (113937107), ACSS1 (113937142).
Propanoyl-CoA + Acetyl-CoA <=> 2-Methylacetoacetyl-CoA. Propanoyl-CoA + Acetyl-CoA <=> CoA + 2-Methylacetoacetyl-CoA (R00927, EC 2.3.1.16). Catalysed by acetyl-CoA acyltransferase 2: ACAA2; acetyl-CoA acyltransferase: 113910313, HADHB; acetyl-CoA acyltransferase 1: ACAA1.
cis-beta-D-Glucosyl-2-hydroxycinnamate <=> cis-2-Hydroxycinnamate. cis-beta-D-Glucosyl-2-hydroxycinnamate + H2O <=> cis-2-Hydroxycinnamate + D-Glucose (R04998, EC 3.2.1.21). Catalysed by beta-glucosidase: 113925612.
Acetaldehyde <=> Acetate. Acetaldehyde + NADP+ + H2O <=> Acetate + NADPH + H+ (R00711, EC 1.2.1.5). Catalysed by aldehyde dehydrogenase (NAD(P)+): ALDH3B1 (113914352), ALDH3B2 (113914500), ALDH3A1 (113939433).
Very-long-chain acyl-CoA + Malonyl-CoA <=> Very-long-chain 3-oxoacyl-CoA. Very-long-chain acyl-CoA + Malonyl-CoA <=> Very-long-chain 3-oxoacyl-CoA + CO2 + CoA (R10825, EC 2.3.1.199). Catalysed by elongation of very long chain fatty acids protein 6: 113918343, ELOVL6 (113925010); elongation of very long chain fatty acids protein 2: ELOVL2 (113927700); elongation of very long chain fatty acids protein 5: ELOVL5 (113926511); elongation of very long chain fatty acids protein 1: ELOVL1 (113933660); elongation of very long chain fatty acids protein 3: ELOVL3 (113923466); elongation of very long chain fatty acids protein 4: ELOVL4 (113927467); elongation of very long chain fatty acids protein 7: ELOVL7 (113929056).
Malonyl-CoA <=> Dodecanoyl-[acyl-carrier protein]. Malonyl-CoA + Acetyl-CoA <=> Dodecanoyl-[acyl-carrier protein] (R11671). Catalysed by [acyl-carrier-protein] S-malonyltransferase: MCAT.
4-Hydroxybenzoate + all-trans-Nonaprenyl diphosphate <=> 3-Nonaprenyl-4-hydroxybenzoate. all-trans-Nonaprenyl diphosphate + 4-Hydroxybenzoate <=> Diphosphate + 3-Nonaprenyl-4-hydroxybenzoate (R07273, EC 2.5.1.39). Catalysed by 4-hydroxybenzoate polyprenyltransferase: COQ2.
(9Z,12Z,15Z)-Octadecatrienoic acid <=> Stearidonic acid. (9Z,12Z,15Z)-Octadecatrienoic acid + Reduced acceptor + Oxygen <=> Stearidonic acid + Acceptor + 2 H2O (R07861, EC 1.14.19.-). Catalysed by acyl-CoA 6-desaturase (Delta-6 desaturase): FADS2 (113914859).
L-Aspartate <=> Oxaloacetate. L-Aspartate + 2-Oxoglutarate <=> Oxaloacetate + L-Glutamate (R00355, EC 2.6.1.1). Catalysed by aspartate aminotransferase, cytoplasmic: GOT1, GOT1L1; aspartate aminotransferase, mitochondrial: GOT2.
Pyruvate <=> Phosphoenolpyruvate. ATP + Pyruvate <=> ADP + Phosphoenolpyruvate (R00200, EC 2.7.1.40). Catalysed by pyruvate kinase: PKM (113909784), 113922102, 113934729; pyruvate kinase isozymes R/L: PKLR (113932065).

Name of this pathway: Biosynthesis of secondary metabolites - Zalophus californianus (California sea lion)
KEGG pathway zca01110
Class: Pathway map
